Cardiolipin Biosynthesis CL(13:0/i-14:0/22:0/i-24:0) (SMP0271925)

Organism: Mus musculus
Category: Metabolite Pathway / Metabolic

Description:
Cardiolipin (CL) is an important component of the inner mitochondrial membrane where it constitutes about 20% of the total lipid composition. It is essential for the optimal function of numerous enzymes that are involved in mitochondrial energy metabolism (Wikipedia). Cardiolipin biosynthesis occurs mainly in the mitochondria, but there also exists an alternative synthesis route for CDP-diacylglycerol that takes place in the endoplasmic reticulum. This second route may supplement this pathway. All membrane-localized enzymes are coloured dark green in the image. First, dihydroxyacetone phosphate (or glycerone phosphate) from glycolysis is used by the cytosolic enzyme glycerol-3-phosphate dehydrogenase [NAD(+)] to synthesize sn-glycerol 3-phosphate. Second, the mitochondrial outer membrane enzyme glycerol-3-phosphate acyltransferase esterifies an acyl-group to the sn-1 position of sn-glycerol 3-phosphate to form 1-acyl-sn-glycerol 3-phosphate (lysophosphatidic acid or LPA). Third, the enzyme 1-acyl-sn-glycerol-3-phosphate acyltransferase converts LPA into phosphatidic acid (PA or 1,2-diacyl-sn-glycerol 3-phosphate) by esterifying an acyl-group to the sn-2 position of the glycerol backbone. PA is then transferred to the inner mitochondrial membrane to continue cardiolipin synthesis. Fourth, magnesium-dependent phosphatidate cytidylyltransferase catalyzes the conversion of PA into CDP-diacylglycerol. Fifth, CDP-diacylglycerol--glycerol-3-phosphate 3-phosphatidyltransferase synthesizes phosphatidylglycerophosphate (PGP). Sixth, phosphatidylglycerophosphatase and protein-tyrosine phosphatase dephosphorylates PGP to form phosphatidylglycerol (PG). Last, cardiolipin synthase catalyzes the synthesis of cardiolipin by transferring a phosphatidyl group from a second CDP-diacylglycerol to PG. It requires a divalent metal cation cofactor.

References:
PMID 3027100, PMID 3755721, PMID 3015943, PMID 1721057, PMID 16682971, PMID 16141072